Cardiolipin Biosynthesis CL(i-14:0/18:0/18:0/18:2(9Z,11Z)) (SMP0320540)

Organism: Mus musculus
Category: Metabolite Pathway / Metabolic

Summary:
Cardiolipin (CL) is an important component of the inner mitochondrial membrane where it constitutes about 20% of the total lipid composition. It is essential for the optimal function of numerous enzymes that are involved in mitochondrial energy metabolism (Wikipedia). Cardiolipin biosynthesis occurs mainly in the mitochondria, but there also exists an alternative synthesis route for CDP-diacylglycerol that takes place in the endoplasmic reticulum. This second route may supplement this pathway. All membrane-localized enzymes are coloured dark green in the image. First, dihydroxyacetone phosphate (or glycerone phosphate) from glycolysis is used by the cytosolic enzyme glycerol-3-phosphate dehydrogenase [NAD(+)] to synthesize sn-glycerol 3-phosphate. Second, the mitochondrial outer membrane enzyme glycerol-3-phosphate acyltransferase esterifies an acyl-group to the sn-1 position of sn-glycerol 3-phosphate to form 1-acyl-sn-glycerol 3-phosphate (lysophosphatidic acid or LPA). Third, the enzyme 1-acyl-sn-glycerol-3-phosphate acyltransferase converts LPA into phosphatidic acid (PA or 1,2-diacyl-sn-glycerol 3-phosphate) by esterifying an acyl-group to the sn-2 position of the glycerol backbone. PA is then transferred to the inner mitochondrial membrane to continue cardiolipin synthesis. Fourth, magnesium-dependent phosphatidate cytidylyltransferase catalyzes the conversion of PA into CDP-diacylglycerol. Fifth, CDP-diacylglycerol--glycerol-3-phosphate 3-phosphatidyltransferase synthesizes phosphatidylglycerophosphate (PGP). Sixth, phosphatidylglycerophosphatase and protein-tyrosine phosphatase dephosphorylates PGP to form phosphatidylglycerol (PG). Last, cardiolipin synthase catalyzes the synthesis of cardiolipin by transferring a phosphatidyl group from a second CDP-diacylglycerol to PG. It requires a divalent metal cation cofactor.

Proteins:
Glycerol-3-phosphate dehydrogenase [NAD(+)], cytoplasmic (Gpd1, P13707); Glycerol-3-phosphate dehydrogenase [NAD(+)], cytoplasmic (Gpd1, Q5DTS5); 1-Acyl-sn-glycerol-3-phosphate acyltransferase epsilon (Agpat5, Q9D1E8); 1-acyl-sn-glycerol-3-phosphate acyltransferase epsilon (Agpat5, Q8CGN6); Phosphatidate cytidylyltransferase 2 (Cds2, Q99L43); Phosphatidate cytidylyltransferase 2 (Cds2, Q6NSU1); CDP-diacylglycerol--glycerol-3-phosphate 3-phosphatidyltransferase, mitochondrial (Pgs1, Q8BHF7); CDP-diacylglycerol--glycerol-3-phosphate 3-phosphatidyltransferase, mitochondrial (Pgs1, Q8R4R7); Phosphatidylglycerophosphatase and protein-tyrosine phosphatase 1 (Ptpmt1, Q66GT5); Phosphatidylglycerophosphatase and protein-tyrosine phosphatase 1 (Ptpmt1, Q9D622); Glycerol-3-phosphate acyltransferase; Cardiolipin synthase

Genes in the diagram:
Gpam, Crls1

Metabolites:
Coenzyme A; Cytidine monophosphate; Cytidine triphosphate; Dihydroxyacetone phosphate; Glycerol 3-phosphate; Hydrogen Ion; Isotetradecanoyl-CoA; LysoPA(i-14:0/0:0); NAD; NADH; PG(16:0/16:0); Phosphate; Pyrophosphate; Stearoyl-CoA; Water

Reactions among these elements:
1. Dihydroxyacetone phosphate + NADH => Glycerol 3-phosphate + NAD; catalyst: Glycerol-3-phosphate dehydrogenase [NAD(+)], cytoplasmic (Gpd1)
2. Isotetradecanoyl-CoA + Glycerol 3-phosphate => Coenzyme A + LysoPA(i-14:0/0:0); catalyst: Glycerol-3-phosphate acyltransferase

References:
PMID 3027100, PMID 3755721, PMID 3015943, PMID 1721057, PMID 16682971, PMID 16141072